Dias2019 - GSM model of S. pneumoniae R6 (bgoli/cbmpy-web-curator), a genome-scale metabolic model of an organism or community that the file does not name: subsystems with one or two reactions

1. ATP+Pyridoxal=>ADP+Pyridoxalphosphate, EC 2.7.1.35
   Pyridoxal + ATP => ADP + Pyridoxal phosphate  (cytoplasmic)
   Genes: pdxK [spr1450]
2. D-Glyceraldehyde3-phosphate+D-Ribulose5-phosphate+L-Glutamine=>Pyridoxalphosphate+L-Glutamate+Orthophosphate+3H2O
   D-Ribulose 5-phosphate + D-Glyceraldehyde 3-phosphate + L-Glutamine => 3 H2O + Orthophosphate + Pyridoxal phosphate + L-Glutamate  (cytoplasmic)
   Genes: spr1321 and spr1322
Subsystem: Vitamin B6 metabolism

1. L-Glutamate5-semialdehyde<=>(S)-1-Pyrroline-5-carboxylate+H2O
   L-Glutamate 5-semialdehyde <=> H2O + (S)-1-Pyrroline-5-carboxylate  (cytoplasmic)
Subsystem: Non enzymatic

1. S-Adenosylmethioninamine+Spermidine<=>5'-Methylthioadenosine+Spermine+H+, EC 2.5.1.16, 2.5.1.22
   S-Adenosylmethioninamine + Spermidine <=> H+ + 5'-Methylthioadenosine + Spermine  (cytoplasmic)
   Genes: speE [spr0819] or spr0407
Subsystem: beta-Alanine metabolism